KBase model GCF_001078275.1: Glycerophospholipid metabolism
Organism: Bordetella hinzii
104 reactions and 14 genes.
The model file names no subsystems; reactions are grouped by the subsystem or pathway that their identifiers have in BiGG, VMH, KEGG or MetaCyc, so a group may be only a fragment of its pathway.

1. Lysophospholipase L1 (2-acylglycerophosphoethanolamine, n-C16:1) (periplasm), EC 3.1.1.5
   H2O + 1-Acyl-sn-glycero-3-phosphoethanolamine hexadec-9-enoyl ⇌ H+ + Glycerophosphoethanolamine + hexadecenoate  (cytosol)
   Genes: ACR54_RS21300

2. Lysophospholipase L2 (2-acylglycerophosphoethanolamine, n-C12:0), EC 3.1.1.5
   H2O + 2-Acyl-sn-glycero-3-phosphoethanolamine dodecanoyl ⇌ H+ + Glycerophosphoethanolamine + ddca  (cytosol)
   Genes: ACR54_RS21300

3. Lysophospholipase L1 (2-acylglycerophosphoethanolamine, n-C18:1) (periplasm), EC 3.1.1.5
   H2O + L-2-Lysophosphatidylethanolamine ⇌ H+ + Glycerophosphoethanolamine + octadecenoate  (cytosol)
   Genes: ACR54_RS21300

4. Lysophospholipase L2 (2-acylglycerophosphoethanolamine, n-C16:0), EC 3.1.1.5
   H2O + 2-Acyl-sn-glycero-3-phosphoethanolamine (n-C16:0) ⇌ H+ + Palmitate + Glycerophosphoethanolamine  (cytosol)
   Genes: ACR54_RS21300

5. Lysophospholipase L1 (2-acylglycerophosphotidate, n-C16:0) (periplasm), EC 3.1.1.5
   H2O + 1-hexadecanoyl-sn-glycerol 3-phosphate ⇌ 2 H+ + Glycerol-3-phosphate + Palmitate  (cytosol)
   Genes: ACR54_RS21300

6. Lysophospholipase L2 (2-acylglycerophosphotidate, n-C12:0), EC 3.1.1.5
   H2O + 2-dodecanoyl-sn-glycerol 3-phosphate ⇌ 2 H+ + Glycerol-3-phosphate + ddca  (cytosol)
   Genes: ACR54_RS21300

7. Lysophospholipase L1 (2-acylglycerophosphotidate, n-C12:0) (periplasm), EC 3.1.1.5
   H2O + 1-dodecanoyl-sn-glycerol 3-phosphate ⇌ H+ + Glycerol-3-phosphate + ddca  (cytosol)
   Genes: ACR54_RS21300

8. Lysophospholipase L2 (2-acylglycerophosphotidate, n-C18:1), EC 3.1.1.5
   H2O + 2-octadec-11-enoyl-sn-glycerol 3-phosphate ⇌ 2 H+ + Glycerol-3-phosphate + octadecenoate  (cytosol)
   Genes: ACR54_RS21300

9. Lysophospholipase L1 (2-acylglycerophosphotidate, n-C18:1) (periplasm), EC 3.1.1.5
   H2O + 1-octadec-11-enoyl-sn-glycerol 3-phosphate ⇌ 2 H+ + Glycerol-3-phosphate + octadecenoate  (cytosol)
   Genes: ACR54_RS21300

10. sn-Glycerol-3-phosphate:NADP+ 2-oxidoreductase, EC 1.1.1.94
   NADP + Glycerol-3-phosphate ⇌ NADPH + H+ + Glycerone-phosphate  (cytosol)
   Genes: ACR54_RS01445
   KEGG R00844

11. sn-Glycerol-3-phosphate:NAD+ 2-oxidoreductase, EC 1.1.1.8, 1.1.1.94
   NAD + Glycerol-3-phosphate ⇌ NADH + H+ + Glycerone-phosphate  (cytosol)
   Genes: ACR54_RS01445
   KEGG R00842

12. sn-Glycerol-3-phosphate:(acceptor) 2-oxidoreductase, EC 1.1.5.3, 1.1.99.5
   FAD + H+ + Glycerol-3-phosphate ⇌ Glycerone-phosphate + FADH2  (cytosol)
   Genes: ACR54_RS10600
   KEGG R00848

13. glycerol-3-phosphate acyltransferase (C18:0), EC 2.3.1.15
   H+ + Glycerol-3-phosphate + Octadecanoyl-ACP → ACP + 1-octadecanoyl-sn-glycerol 3-phosphate  (cytosol)
   Genes: ACR54_RS10790 and ACR54_RS16400

14. Lysophospholipase L1 (2-acylglycerophosphotidate, n-C18:0) (periplasm), EC 3.1.1.5
   H2O + 1-octadecanoyl-sn-glycerol 3-phosphate ⇌ H+ + Glycerol-3-phosphate + ocdca  (cytosol)
   Genes: ACR54_RS21300

15. Phosphatidylglycerol synthase (n-C16:0), EC 2.7.8.5
   Glycerol-3-phosphate + CDP-1,2-dihexadecanoylglycerol ⇌ CMP + Phosphatidylglycerophosphate dihexadecanoyl  (cytosol)
   Genes: ACR54_RS06975

16. phosphatidylglycerol phosphate phosphatase (n-C16:0), EC 3.1.3.27
   H2O + Phosphatidylglycerophosphate dihexadecanoyl → Phosphate + H+ + Phosphatidylglycerol dihexadecanoyl  (cytosol)
   Genes: ACR54_RS03910

17. Phosphatidylglycerol synthase (n-C18:1), EC 2.7.8.5
   Glycerol-3-phosphate + CDP-1,2-dioctadec-11-enoylglycerol ⇌ CMP + Phosphatidylglycerophosphate dioctadec-11-enoyl  (cytosol)
   Genes: ACR54_RS06975

18. phosphatidylglycerol phosphate phosphatase (n-C18:1), EC 3.1.3.27
   H2O + Phosphatidylglycerophosphate dioctadec-11-enoyl → Phosphate + H+ + Phosphatidylglycerol dioctadec-11-enoyl  (cytosol)
   Genes: ACR54_RS03910

19. Lysophospholipase L2 (2-acylglycerophosphotidate, n-C18:0), EC 3.1.1.5
   H2O + 2-octadecanoyl-sn-glycerol 3-phosphate ⇌ 2 H+ + Glycerol-3-phosphate + ocdca  (cytosol)
   Genes: ACR54_RS21300

20. Lysophospholipase L2 (2-acylglycerophosphotidate, n-C16:1), EC 3.1.1.5
   H2O + 2-hexadec-9-enoyl-sn-glycerol 3-phosphate ⇌ 2 H+ + Glycerol-3-phosphate + hexadecenoate  (cytosol)
   Genes: ACR54_RS21300

21. glycerol-3-phosphate acyltransferase (C12:0), EC 2.3.1.15
   Glycerol-3-phosphate + Dodecanoyl-ACP → ACP + 1-dodecanoyl-sn-glycerol 3-phosphate  (cytosol)
   Genes: ACR54_RS10790 and ACR54_RS16400

22. 1-tetradecanoyl-sn-glycerol 3-phosphate O-acyltransferase (n-C12:0), EC 2.3.1.51
   H+ + Dodecanoyl-ACP + 1-dodecanoyl-sn-glycerol 3-phosphate → ACP + 1,2-didodecanoyl-sn-glycerol 3-phosphate  (cytosol)
   Genes: ACR54_RS20470 and ACR54_RS19065

23. CDP-diacylglycerol synthetase (n-C12:0), EC 2.7.7.41
   CTP + 1,2-didodecanoyl-sn-glycerol 3-phosphate ⇌ PPi + H+ + CDP-1,2-didodecanoylglycerol  (cytosol)
   Genes: ACR54_RS13070

24. Phosphatidylserine syntase (n-C12:0), EC 2.7.8.8
   L-Serine + CDP-1,2-didodecanoylglycerol → CMP + 2 H+ + phosphatidylserine didodecanoyl  (cytosol)
   Genes: ACR54_RS05375

25. Phosphatidylserine decarboxylase (n-C12:0), EC 4.1.1.65
   2 H+ + phosphatidylserine didodecanoyl ⇌ CO2 + phosphatidylethanolamine didodecanoyl  (cytosol)
   Genes: ACR54_RS11395

26. Phosphatidylglycerol synthase (n-C12:0), EC 2.7.8.5
   Glycerol-3-phosphate + CDP-1,2-didodecanoylglycerol ⇌ CMP + Phosphatidylglycerophosphate didodecanoyl  (cytosol)
   Genes: ACR54_RS06975

27. phosphatidylglycerol phosphate phosphatase (n-C14:0), EC 3.1.3.27
   H2O + Phosphatidylglycerophosphate didodecanoyl → Phosphate + H+ + Phosphatidylglycerol didodecanoyl  (cytosol)
   Genes: ACR54_RS03910

28. diacylglycerol kinase (n-C12:0), EC 2.7.1.107
   ATP + 1,2-Diacyl-sn-glycerol didodecanoyl ⇌ ADP + 1,2-didodecanoyl-sn-glycerol 3-phosphate  (cytosol)
   Genes: ACR54_RS03930

29. Phosphatidylglycerol synthase (n-C18:0), EC 2.7.8.5
   Glycerol-3-phosphate + CDP-1,2-dioctadecanoylglycerol ⇌ CMP + Phosphatidylglycerophosphate dioctadecanoyl  (cytosol)
   Genes: ACR54_RS06975

30. phosphatidylglycerol phosphate phosphatase (n-C18:0), EC 3.1.3.27
   H2O + Phosphatidylglycerophosphate dioctadecanoyl → Phosphate + H+ + Phosphatidylglycerol dioctadecanoyl  (cytosol)
   Genes: ACR54_RS03910

31. Lysophospholipase L2 (2-acylglycerophosphotidate, n-C16:0), EC 3.1.1.5
   H2O + 2-hexadecanoyl-sn-glycerol 3-phosphate ⇌ 2 H+ + Glycerol-3-phosphate + Palmitate  (cytosol)
   Genes: ACR54_RS21300

32. glycerol-3-phosphate acyltransferase (C14:0), EC 2.3.1.15
   Glycerol-3-phosphate + Myristoyl-ACP → ACP + 1-tetradecanoyl-sn-glycerol 3-phosphate  (cytosol)
   Genes: ACR54_RS10790 and ACR54_RS16400

33. 1-tetradecanoyl-sn-glycerol 3-phosphate O-acyltransferase (n-C14:0), EC 2.3.1.51
   H+ + Myristoyl-ACP + 1-tetradecanoyl-sn-glycerol 3-phosphate → ACP + 1,2-ditetradecanoyl-sn-glycerol 3-phosphate  (cytosol)
   Genes: ACR54_RS20470 and ACR54_RS19065

34. CDP-diacylglycerol synthetase (n-C14:0), EC 2.7.7.41
   CTP + 1,2-ditetradecanoyl-sn-glycerol 3-phosphate ⇌ PPi + H+ + CDP-1,2-ditetradecanoylglycerol  (cytosol)
   Genes: ACR54_RS13070

35. Phosphatidylserine syntase (n-C14:0), EC 2.7.8.8
   L-Serine + CDP-1,2-ditetradecanoylglycerol → CMP + 2 H+ + phosphatidylserine ditetradecanoyl  (cytosol)
   Genes: ACR54_RS05375

36. Phosphatidylserine decarboxylase (n-C14:0), EC 4.1.1.65
   2 H+ + phosphatidylserine ditetradecanoyl ⇌ CO2 + phosphatidylethanolamine ditetradecanoyl  (cytosol)
   Genes: ACR54_RS11395

37. Phosphatidylglycerol synthase (n-C14:0), EC 2.7.8.5
   Glycerol-3-phosphate + CDP-1,2-ditetradecanoylglycerol ⇌ CMP + Phosphatidylglycerophosphate ditetradecanoyl  (cytosol)
   Genes: ACR54_RS06975

38. phosphatidylglycerol phosphate phosphatase (n-C14:0), EC 3.1.3.27
   H2O + Phosphatidylglycerophosphate ditetradecanoyl → Phosphate + H+ + Phosphatidylglycerol ditetradecanoyl  (cytosol)
   Genes: ACR54_RS03910

39. diacylglycerol kinase (n-C14:0), EC 2.7.1.107
   ATP + 1,2-Diacyl-sn-glycerol ditetradecanoyl ⇌ ADP + 1,2-ditetradecanoyl-sn-glycerol 3-phosphate  (cytosol)
   Genes: ACR54_RS03930

40. Lysophospholipase L1 (2-acylglycerophosphotidate, n-C14:0) (periplasm), EC 3.1.1.5
   H2O + 1-tetradecanoyl-sn-glycerol 3-phosphate ⇌ H+ + Glycerol-3-phosphate + Myristic acid  (cytosol)
   Genes: ACR54_RS21300

41. glycerol-3-phosphate acyltransferase (C18:1), EC 2.3.1.15
   2 H+ + Glycerol-3-phosphate + Octadecenoyl-ACP → ACP + 1-octadec-11-enoyl-sn-glycerol 3-phosphate  (cytosol)
   Genes: ACR54_RS10790 and ACR54_RS16400

42. 1-octadec-7-enoyl-sn-glycerol 3-phosphate O-acyltransferase (n-C18:1), EC 2.3.1.51
   H+ + Octadecenoyl-ACP + 1-octadec-11-enoyl-sn-glycerol 3-phosphate → ACP + 1,2-dioctadec-11-enoyl-sn-glycerol 3-phosphate  (cytosol)
   Genes: ACR54_RS20470 and ACR54_RS19065

43. diacylglycerol kinase (n-C18:1), EC 2.7.1.107
   ATP + 1,2-Diacyl-sn-glycerol dioctadec-11-enoyl ⇌ ADP + 1,2-dioctadec-11-enoyl-sn-glycerol 3-phosphate  (cytosol)
   Genes: ACR54_RS03930

44. CDP-diacylglycerol synthetase (n-C18:1), EC 2.7.7.41
   CTP + 1,2-dioctadec-11-enoyl-sn-glycerol 3-phosphate ⇌ PPi + H+ + CDP-1,2-dioctadec-11-enoylglycerol  (cytosol)
   Genes: ACR54_RS13070

45. Phosphatidylserine syntase (n-C18:1), EC 2.7.8.8
   L-Serine + CDP-1,2-dioctadec-11-enoylglycerol → CMP + 2 H+ + phosphatidylserine dioctadec-11-enoyl  (cytosol)
   Genes: ACR54_RS05375

46. Phosphatidylserine decarboxylase (n-C18:1), EC 4.1.1.65
   2 H+ + phosphatidylserine dioctadec-11-enoyl ⇌ CO2 + phosphatidylethanolamine dioctadec-11-enoyl  (cytosol)
   Genes: ACR54_RS11395

47. Phosphatidylglycerol synthase (n-C14:1), EC 2.7.8.5
   Glycerol-3-phosphate + CDP-1,2-ditetradec-7-enoylglycerol ⇌ CMP + Phosphatidylglycerophosphate ditetradec-7-enoyl  (cytosol)
   Genes: ACR54_RS06975

48. phosphatidylglycerol phosphate phosphatase (n-C14:1), EC 3.1.3.27
   H2O + Phosphatidylglycerophosphate ditetradec-7-enoyl → Phosphate + H+ + Phosphatidylglycerol ditetradec-7-enoyl  (cytosol)
   Genes: ACR54_RS03910

49. Lysophospholipase L2 (2-acylglycerophosphotidate, n-C14:0), EC 3.1.1.5
   H2O + 2-tetradecanoyl-sn-glycerol 3-phosphate ⇌ 2 H+ + Glycerol-3-phosphate + Myristic acid  (cytosol)
   Genes: ACR54_RS21300

50. glycerol-3-phosphate acyltransferase (C14:1), EC 2.3.1.15
   2 H+ + Glycerol-3-phosphate + Tetradecenoyl-ACP → ACP + 1-tetradec-7-enoyl-sn-glycerol 3-phosphate  (cytosol)
   Genes: ACR54_RS10790 and ACR54_RS16400

51. Lysophospholipase L1 (2-acylglycerophosphotidate, n-C14:1) (periplasm), EC 3.1.1.5
   H2O + 1-tetradec-7-enoyl-sn-glycerol 3-phosphate → 2 H+ + Glycerol-3-phosphate + tetradecenoate  (cytosol)
   Genes: ACR54_RS21300

52. glycerol-3-phosphate acyltransferase (C16:1), EC 2.3.1.15
   2 H+ + Glycerol-3-phosphate + Hexadecenoyl-ACP → ACP + 1-hexadec-9-enoyl-sn-glycerol 3-phosphate  (cytosol)
   Genes: ACR54_RS10790 and ACR54_RS16400

53. 1-hexadec-7-enoyl-sn-glycerol 3-phosphate O-acyltransferase (n-C16:1), EC 2.3.1.51
   H+ + Hexadecenoyl-ACP + 1-hexadec-9-enoyl-sn-glycerol 3-phosphate → ACP + 1,2-dihexadec-9-enoyl-sn-glycerol 3-phosphate  (cytosol)
   Genes: ACR54_RS20470 and ACR54_RS19065

54. CDP-diacylglycerol synthetase (n-C16:1), EC 2.7.7.41
   CTP + 1,2-dihexadec-9-enoyl-sn-glycerol 3-phosphate ⇌ PPi + H+ + CDP-1,2-dihexadec-9-enoylglycerol  (cytosol)
   Genes: ACR54_RS13070

55. Phosphatidylserine syntase (n-C16:1), EC 2.7.8.8
   L-Serine + CDP-1,2-dihexadec-9-enoylglycerol → CMP + 2 H+ + phosphatidylserine dihexadec-9-enoyl  (cytosol)
   Genes: ACR54_RS05375

56. Phosphatidylserine decarboxylase (n-C16:1), EC 4.1.1.65
   2 H+ + phosphatidylserine dihexadec-9-enoyl ⇌ CO2 + phosphatidylethanolamine dihexadec-9enoyl  (cytosol)
   Genes: ACR54_RS11395

57. Phosphatidylglycerol synthase (n-C16:1), EC 2.7.8.5
   Glycerol-3-phosphate + CDP-1,2-dihexadec-9-enoylglycerol ⇌ CMP + Phosphatidylglycerophosphate dihexadec-9-enoyl  (cytosol)
   Genes: ACR54_RS06975

58. phosphatidylglycerol phosphate phosphatase (n-C16:1), EC 3.1.3.27
   H2O + Phosphatidylglycerophosphate dihexadec-9-enoyl → Phosphate + H+ + Phosphatidylglycerol dihexadec-9-enoyl  (cytosol)
   Genes: ACR54_RS03910

59. diacylglycerol kinase (n-C16:1), EC 2.7.1.107
   ATP + 1,2-Diacyl-sn-glycerol dihexadec-9-enoyl ⇌ ADP + 1,2-dihexadec-9-enoyl-sn-glycerol 3-phosphate  (cytosol)
   Genes: ACR54_RS03930

60. Lysophospholipase L1 (2-acylglycerophosphotidate, n-C16:1) (periplasm), EC 3.1.1.5
   H2O + 1-hexadec-9-enoyl-sn-glycerol 3-phosphate ⇌ 2 H+ + Glycerol-3-phosphate + hexadecenoate  (cytosol)
   Genes: ACR54_RS21300

61. glycerol-3-phosphate acyltransferase (C16:0), EC 2.3.1.15
   2 H+ + Glycerol-3-phosphate + Palmitoyl-ACP → ACP + 1-hexadecanoyl-sn-glycerol 3-phosphate  (cytosol)
   Genes: ACR54_RS10790 and ACR54_RS16400

62. 1-hexadecanoyl-sn-glycerol 3-phosphate O-acyltransferase (n-C16:0), EC 2.3.1.51
   H+ + Palmitoyl-ACP + 1-hexadecanoyl-sn-glycerol 3-phosphate → ACP + 1,2-dihexadecanoyl-sn-glycerol 3-phosphate  (cytosol)
   Genes: ACR54_RS20470 and ACR54_RS19065

63. diacylglycerol kinase (n-C16:0), EC 2.7.1.107
   ATP + 1,2-Diacyl-sn-glycerol dihexadecanoyl ⇌ ADP + 1,2-dihexadecanoyl-sn-glycerol 3-phosphate  (cytosol)
   Genes: ACR54_RS03930

64. CDP-diacylglycerol synthetase (n-C16:0), EC 2.7.7.41
   CTP + 1,2-dihexadecanoyl-sn-glycerol 3-phosphate ⇌ PPi + H+ + CDP-1,2-dihexadecanoylglycerol  (cytosol)
   Genes: ACR54_RS13070

65. Phosphatidylserine syntase (n-C16:0), EC 2.7.8.8
   L-Serine + CDP-1,2-dihexadecanoylglycerol → CMP + 2 H+ + phosphatidylserine dihexadecanoyl  (cytosol)
   Genes: ACR54_RS05375

66. Phosphatidylserine decarboxylase (n-C16:0), EC 4.1.1.65
   2 H+ + phosphatidylserine dihexadecanoyl ⇌ CO2 + phosphatidylethanolamine dihexadecanoyl  (cytosol)
   Genes: ACR54_RS11395

67. Lysophospholipase L1 (2-acylglycerophosphoglycerol, n-C16:1) (periplasm), EC 3.1.1.5
   H2O + 1-Acyl-sn-glycero-3-phosphoglycerol hexadec-9-enoyl ⇌ H+ + Glycerophosphoglycerol + hexadecenoate  (cytosol)
   Genes: ACR54_RS21300

68. Glycerophosphodiester phosphodiesterase (Glycerophosphoglycerol), EC 3.1.4.46
   H2O + Glycerophosphoglycerol → H+ + Glycerol-3-phosphate + Glycerol  (cytosol)
   Genes: ACR54_RS10860

69. Lysophospholipase L2 (2-acylglycerophosphoglycerol, n-C12:0), EC 3.1.1.5
   H2O + 2-Acyl-sn-glycero-3-phosphoglycerol dodecanoyl ⇌ H+ + ddca + Glycerophosphoglycerol  (cytosol)
   Genes: ACR54_RS21300

70. Lysophospholipase L1 (2-acylglycerophosphoethanolamine, n-C12:0) (periplasm), EC 3.1.1.5
   H2O + 1-Acyl-sn-glycero-3-phosphoethanolamine dodecanoyl ⇌ H+ + Glycerophosphoethanolamine + ddca  (cytosol)
   Genes: ACR54_RS21300

71. Lysophospholipase L2 (2-acylglycerophosphoethanolamine, n-C18:1), EC 3.1.1.5
   H2O + 2-Acyl-sn-glycero-3-phosphoethanolamine octadec-11-enoyl ⇌ H+ + Glycerophosphoethanolamine + octadecenoate  (cytosol)
   Genes: ACR54_RS21300

72. Lysophospholipase L2 (2-acylglycerophosphoethanolamine, n-C14:0), EC 3.1.1.5
   H2O + 2-Acyl-sn-glycero-3-phosphoethanolamine tetradecanoyl ⇌ H+ + Glycerophosphoethanolamine + Myristic acid  (cytosol)
   Genes: ACR54_RS21300

73. Lysophospholipase L2 (2-acylglycerophosphoethanolamine, n-C18:0), EC 3.1.1.5
   H2O + 2-Acyl-sn-glycero-3-phosphoethanolamine (n-C18:0) ⇌ H+ + Glycerophosphoethanolamine + ocdca  (cytosol)
   Genes: ACR54_RS21300

74. Lysophospholipase L1 (2-acylglycerophosphoethanolamine, n-C14:0) (periplasm), EC 3.1.1.5
   H2O + 1-Acyl-sn-glycero-3-phosphoethanolamine tetradecanoyl ⇌ H+ + Glycerophosphoethanolamine + Myristic acid  (cytosol)
   Genes: ACR54_RS21300

75. sn-Glycero-3-phosphoethanolamine glycerophosphohydrolase, EC 3.1.4.2, 3.1.4.46
   H2O + Glycerophosphoethanolamine → H+ + Glycerol-3-phosphate + Aminoethanol  (cytosol)
   Genes: ACR54_RS10860
   KEGG R01470

76. Lysophospholipase L1 (2-acylglycerophosphoethanolamine, n-C16:0) (periplasm), EC 3.1.1.5
   H2O + 1-Acyl-sn-glycero-3-phosphoethanolamine hexadecanoyl ⇌ H+ + Palmitate + Glycerophosphoethanolamine  (cytosol)
   Genes: ACR54_RS21300

77. Lysophospholipase L1 (2-acylglycerophosphoglycerol, n-C16:0) (periplasm), EC 3.1.1.5
   H2O + 1-Acyl-sn-glycero-3-phosphoglycerol hexadecanoyl ⇌ H+ + Palmitate + Glycerophosphoglycerol  (cytosol)
   Genes: ACR54_RS21300

78. Lysophospholipase L2 (2-acylglycerophosphoglycerol, n-C16:0), EC 3.1.1.5
   H2O + 2-Acyl-sn-glycero-3-phosphoglycerol hexadecanoyl ⇌ H+ + Palmitate + Glycerophosphoglycerol  (cytosol)
   Genes: ACR54_RS21300

79. Lysophospholipase L1 (2-acylglycerophosphoglycerol, n-C18:0) (periplasm), EC 3.1.1.5
   H2O + 1-Acyl-sn-glycero-3-phosphoglycerol octadecanoyl ⇌ H+ + ocdca + Glycerophosphoglycerol  (cytosol)
   Genes: ACR54_RS21300

80. Lysophospholipase L2 (2-acylglycerophosphoglycerol, n-C18:0), EC 3.1.1.5
   H2O + 2-Acyl-sn-glycero-3-phosphoglycerol octadecanoyl ⇌ H+ + ocdca + Glycerophosphoglycerol  (cytosol)
   Genes: ACR54_RS21300

81. Lysophospholipase L1 (2-acylglycerophosphoglycerol, n-C14:1) (periplasm), EC 3.1.1.5
   H2O + 1-Acyl-sn-glycero-3-phosphoglycerol tetradec-7-enoyl ⇌ H+ + Glycerophosphoglycerol + tetradecenoate  (cytosol)
   Genes: ACR54_RS21300

82. Lysophospholipase L2 (2-acylglycerophosphoglycerol, n-C14:0), EC 3.1.1.5
   H2O + 2-Acyl-sn-glycero-3-phosphoglycerol tetradecanoyl ⇌ H+ + Glycerophosphoglycerol + Myristic acid  (cytosol)
   Genes: ACR54_RS21300

83. Lysophospholipase L2 (2-acylglycerophosphoglycerol, n-C18:1), EC 3.1.1.5
   H2O + 2-Acyl-sn-glycero-3-phosphoglycerol octadec-11-enoyl ⇌ H+ + Glycerophosphoglycerol + octadecenoate  (cytosol)
   Genes: ACR54_RS21300

84. Lysophospholipase L1 (2-acylglycerophosphoglycerol, n-C12:0) (periplasm), EC 3.1.1.5
   H2O + 1-Acyl-sn-glycero-3-phosphoglycerol dodecanoyl ⇌ H+ + ddca + Glycerophosphoglycerol  (cytosol)
   Genes: ACR54_RS21300

85. Lysophospholipase L1 (2-acylglycerophosphoglycerol, n-C14:0) (periplasm), EC 3.1.1.5
   H2O + 1-Acyl-sn-glycero-3-phosphoglycerol tetradecanoyl ⇌ H+ + Glycerophosphoglycerol + Myristic acid  (cytosol)
   Genes: ACR54_RS21300

86. Lysophospholipase L1 (2-acylglycerophosphoglycerol, n-C18:1) (periplasm), EC 3.1.1.5
   H2O + 1-Acyl-sn-glycero-3-phosphoglycerol octadec-11-enoyl ⇌ H+ + Glycerophosphoglycerol + octadecenoate  (cytosol)
   Genes: ACR54_RS21300

87. Lysophospholipase L2 (2-acylglycerophosphoglycerol, n-C16:1), EC 3.1.1.5
   H2O + 2-Acyl-sn-glycero-3-phosphoglycerol hexadec-9-enoyl ⇌ H+ + Glycerophosphoglycerol + hexadecenoate  (cytosol)
   Genes: ACR54_RS21300

88. Lysophospholipase L2 (2-acylglycerophosphoethanolamine, n-C16:1), EC 3.1.1.5
   H2O + 2-Acyl-sn-glycero-3-phosphoethanolamine hexadec-9-enoyl ⇌ H+ + Glycerophosphoethanolamine + hexadecenoate  (cytosol)
   Genes: ACR54_RS21300

89. Lysophospholipase L1 (2-acylglycerophosphoethanolamine, n-C14:1) (periplasm), EC 3.1.1.5
   H2O + 1-Acyl-sn-glycero-3-phosphoethanolamine tetradec-7-enoyl ⇌ H+ + Glycerophosphoethanolamine + tetradecenoate  (cytosol)
   Genes: ACR54_RS21300

90. 1-tetradec-7-enoyl-sn-glycerol 3-phosphate O-acyltransferase (n-C14:1), EC 2.3.1.51
   H+ + Tetradecenoyl-ACP + 1-tetradec-7-enoyl-sn-glycerol 3-phosphate → ACP + 1,2-ditetradec-7-enoyl-sn-glycerol 3-phosphate  (cytosol)
   Genes: ACR54_RS20470 and ACR54_RS19065

91. diacylglycerol kinase (n-C14:1), EC 2.7.1.107
   ATP + 1,2-Diacyl-sn-glycerol ditetradec-7-enoyl ⇌ ADP + 1,2-ditetradec-7-enoyl-sn-glycerol 3-phosphate  (cytosol)
   Genes: ACR54_RS03930

92. CDP-diacylglycerol synthetase (n-C14:1), EC 2.7.7.41
   CTP + 1,2-ditetradec-7-enoyl-sn-glycerol 3-phosphate ⇌ PPi + H+ + CDP-1,2-ditetradec-7-enoylglycerol  (cytosol)
   Genes: ACR54_RS13070

93. Phosphatidylserine syntase (n-C14:1), EC 2.7.8.8
   L-Serine + CDP-1,2-ditetradec-7-enoylglycerol → CMP + 2 H+ + phosphatidylserine ditetradec-7-enoyl  (cytosol)
   Genes: ACR54_RS05375

94. Phosphatidylserine decarboxylase (n-C14:1), EC 4.1.1.65
   2 H+ + phosphatidylserine ditetradec-7-enoyl ⇌ CO2 + phosphatidylethanolamine ditetradec-7-enoyl  (cytosol)
   Genes: ACR54_RS11395

95. 1-octadecanoyl-sn-glycerol 3-phosphate O-acyltransferase (n-C18:0), EC 2.3.1.51
   2 H+ + Octadecanoyl-ACP + 1-octadecanoyl-sn-glycerol 3-phosphate → ACP + 1,2-dioctadecanoyl-sn-glycerol 3-phosphate  (cytosol)
   Genes: ACR54_RS20470 and ACR54_RS19065

96. CDP-diacylglycerol synthetase (n-C18:0), EC 2.7.7.41
   CTP + 1,2-dioctadecanoyl-sn-glycerol 3-phosphate ⇌ PPi + H+ + CDP-1,2-dioctadecanoylglycerol  (cytosol)
   Genes: ACR54_RS13070

97. Phosphatidylserine syntase (n-C18:0), EC 2.7.8.8
   L-Serine + CDP-1,2-dioctadecanoylglycerol → CMP + 2 H+ + phosphatidylserine dioctadecanoyl  (cytosol)
   Genes: ACR54_RS05375

98. Phosphatidylserine decarboxylase (n-C18:0), EC 4.1.1.65
   2 H+ + phosphatidylserine dioctadecanoyl ⇌ CO2 + phosphatidylethanolamine dioctadecanoyl  (cytosol)
   Genes: ACR54_RS11395

99. diacylglycerol kinase (n-C18:0), EC 2.7.1.107
   ATP + 1,2-Diacyl-sn-glycerol dioctadecanoyl ⇌ ADP + 1,2-dioctadecanoyl-sn-glycerol 3-phosphate  (cytosol)
   Genes: ACR54_RS03930

100. sn-Glycero-3-phosphocholine glycerophosphohydrolase, EC 3.1.4.2, 3.1.4.46
   H2O + Glycerophosphocholine → H+ + Glycerol-3-phosphate + Choline  (cytosol)
   Genes: ACR54_RS10860
   KEGG R01030

101. Lysophospholipase L2 (2-acylglycerophosphoglycerol, n-C14:1), EC 3.1.1.5
   H2O + 2-Acyl-sn-glycero-3-phosphoglycerol tetradec-7-enoyl → H+ + Glycerophosphoglycerol + tetradecenoate  (cytosol)
   Genes: ACR54_RS21300

102. Lysophospholipase L2 (2-acylglycerophosphoethanolamine, n-C14:1), EC 3.1.1.5
   H2O + 2-Acyl-sn-glycero-3-phosphoethanolamine tetradec-7-enoyl → H+ + Glycerophosphoethanolamine + tetradecenoate  (cytosol)
   Genes: ACR54_RS21300

103. Lysophospholipase L1 (2-acylglycerophosphoethanolamine, n-C18:0) (periplasm), EC 3.1.1.5
   H2O + H+ + L-2-Lysophosphatidylethanolamine → Glycerophosphoethanolamine + ocdca  (cytosol)
   Genes: ACR54_RS21300

104. Lysophospholipase L2 (2-acylglycerophosphotidate, n-C14:1), EC 3.1.1.5
   H2O + 2-tetradec-7-enoyl-sn-glycerol 3-phosphate → 2 H+ + Glycerol-3-phosphate + tetradecenoate  (cytosol)
   Genes: ACR54_RS21300

Genes: ACR54_RS21300, ACR54_RS20470, ACR54_RS19065, ACR54_RS03930, ACR54_RS13070, ACR54_RS05375, ACR54_RS10860, ACR54_RS11395, ACR54_RS03910, ACR54_RS01445, ACR54_RS10790, ACR54_RS16400, ACR54_RS06975, ACR54_RS10600